One subsystem of 1520820.0 (lanl/friendlyNets), a genome-scale metabolic model of Lachnospiraceae bacterium XBD2001: 11 reactions and 6 genes.
The model file names no subsystems; reactions are grouped by the subsystem or pathway that their identifiers have in BiGG, VMH, KEGG or MetaCyc, so a group may be only a fragment of its pathway.

1. ATP:pantothenate 4'-phosphotransferase, EC 2.7.1.33
   PAN + ATP => ADP + H+ + 4-phosphopantothenate  (cytosol)
   Genes: SFT51660.1

2. (R)-4'-Phosphopantothenate:L-cysteine ligase, EC 6.3.2.5
   CTP + L-Cysteine + 4-phosphopantothenate => (R)-4'-Phosphopantothenoyl-L-cysteine + PPi + CMP + 2 H+  (cytosol)
   Genes: SFT46899.1

3. N-[(R)-4'-Phosphopantothenoyl]-L-cysteine carboxy-lyase, EC 4.1.1.36
   H+ + (R)-4'-Phosphopantothenoyl-L-cysteine => CO2 + Phosphopantetheine  (cytosol)
   Genes: SFT46899.1

4. ATP:pantetheine-4'-phosphate adenylyltransferase, EC 2.7.7.3
   Phosphopantetheine + ATP => Dephospho-CoA + PPi  (cytosol)
   Genes: SFT41547.1

5. (R)-4'-Phosphopantothenate:L-cysteine ligase, EC 6.3.2.5, 6.3.2.51
   ATP + L-Cysteine + 4-phosphopantothenate => PPi + AMP + 2 H+ + (R)-4'-Phosphopantothenoyl-L-cysteine  (cytosol)
   Genes: SFT46899.1

6. ATP:pantothenate 4'-phosphotransferase, EC 2.7.1.33
   N-Pantothenoylcysteine + ATP => ADP + H+ + (R)-4'-Phosphopantothenoyl-L-cysteine  (cytosol)
   Genes: SFT51660.1

7. ATP:pantothenate 4'-phosphotransferase, EC 2.7.1.33, 2.7.1.34
   Pantetheine + ATP => ADP + H+ + Phosphopantetheine  (cytosol)
   Genes: SFT51660.1

8. 2,3-Dihydroxy-3-methylbutanoate:NADP+ oxidoreductase (isomerizing), EC 1.1.1.86
   ALCTT + NADPH + H+ <=> NADP + 2,3-Dihydroxy-isovalerate  (cytosol)
   Genes: SFT35580.1

9. 2,3-Dihydroxy-3-methylbutanoate hydro-lyase, EC 4.2.1.9
   2,3-Dihydroxy-isovalerate => 3-Methyl-2-oxobutanoate + H2O  (cytosol)
   Genes: SFT57247.1

10. 5,10-Methylenetetrahydrofolate:3-methyl-2-oxobutanoate hydroxymethyltransferase, EC 2.1.2.11
   H2O + 3-Methyl-2-oxobutanoate + 5-10-Methylenetetrahydrofolate <=> 2-Dehydropantoate + Tetrahydrofolate  (cytosol)
   Genes: SFT32018.1

11. CoA:apo-[acyl-carrier-protein] pantetheinephosphotransferase, EC 2.7.8.-, 2.7.8.7
   CoA + apo-ACP => Adenosine 3-5-bisphosphate + ACP  (cytosol)

Genes: SFT46899.1, SFT57247.1, SFT41547.1, SFT51660.1, SFT32018.1, SFT35580.1

Subsystem: Pantothenate and CoA biosynthesis